Cardiolipin Biosynthesis CL(18:0/22:6(4Z,7Z,10Z,13Z,16Z,19Z)/22:5(7Z,10Z,13Z,16Z,19Z)/22:6(4Z,7Z,10Z,13Z,16Z,19Z)) (SMP0078603, PW079619)

Organism: Bos taurus
Category: Metabolic

Summary
Cardiolipin (CL) is an important component of the inner mitochondrial membrane where it constitutes about 20% of the total lipid composition. It is essential for the optimal function of numerous enzymes that are involved in mitochondrial energy metabolism. (Wikipedia) Cardiolipin biosynthesis occurs mainly in the mitochondria, but there also exists an alternative synthesis route for CDP-diacylglycerol that takes place in the endoplasmic reticulum. This second route may supplement this pathway. All membrane-localized enzymes are coloured dark green in the image. First, dihydroxyacetone phosphate (or glycerone phosphate) from glycolysis is used by the cytosolic enzyme glycerol-3-phosphate dehydrogenase [NAD(+)] to synthesize sn-glycerol 3-phosphate. Second, the mitochondrial outer membrane enzyme glycerol-3-phosphate acyltransferase esterifies an acyl-group to the sn-1 position of sn-glycerol 3-phosphate to form 1-acyl-sn-glycerol 3-phosphate (lysophosphatidic acid or LPA). Third, the enzyme 1-acyl-sn-glycerol-3-phosphate acyltransferase converts LPA into phosphatidic acid (PA or 1,2-diacyl-sn-glycerol 3-phosphate) by esterifying an acyl-group to the sn-2 position of the glycerol backbone. PA is then transferred to the inner mitochondrial membrane to continue cardiolipin synthesis. Fourth, magnesium-dependent phosphatidate cytidylyltransferase catalyzes the conversion of PA into CDP-diacylglycerol. Fifth, CDP-diacylglycerol--glycerol-3-phosphate 3-phosphatidyltransferase synthesizes phosphatidylglycerophosphate (PGP). Sixth, phosphatidylglycerophosphatase and protein-tyrosine phosphatase dephosphorylates PGP to form phosphatidylglycerol (PG). Last, cardiolipin synthase catalyzes the synthesis of cardiolipin by transferring a phosphatidyl group from a second CDP-diacylglycerol to PG. It requires a divalent metal cation cofactor.

Steps
1. NADH + Dihydroxyacetone phosphate + Hydrogen Ion => NAD + Glycerol 3-phosphate; catalysed by Glycerol-3-phosphate dehydrogenase [NAD(+)], cytoplasmic (GPD1)
2. Stearoyl-CoA + Glycerol 3-phosphate => Coenzyme A + LPA(18:0/0:0); catalysed by Dihydroxyacetone phosphate acyltransferase (GNPAT)
3. Docosahexaenoyl-CoA + LPA(18:0/0:0) => Coenzyme A + PA(18:0/22:6(4Z,7Z,10Z,13Z,16Z,19Z)); catalysed by 1-acyl-sn-glycerol-3-phosphate acyltransferase delta (AGPAT4)
4. Transport: PA(18:0/22:6(4Z,7Z,10Z,13Z,16Z,19Z)) [Mitochondrial Outer Membrane] => PA(18:0/22:6(4Z,7Z,10Z,13Z,16Z,19Z)) [Mitochondrial Inner Membrane]
5. Cytidine triphosphate + PA(18:0/22:6(4Z,7Z,10Z,13Z,16Z,19Z)) => CDP-DG(18:0/22:6(4Z,7Z,10Z,13Z,16Z,19Z)) + Pyrophosphate; catalysed by Phosphatidate cytidylyltransferase 2 (CDS2); EC 2.7.7.41
6. CDP-DG(18:0/22:6(4Z,7Z,10Z,13Z,16Z,19Z)) + Glycerol 3-phosphate => Cytidine monophosphate + PGP(18:0/22:6(4Z,7Z,10Z,13Z,16Z,19Z)); catalysed by CDP-diacylglycerol--glycerol-3-phosphate 3-phosphatidyltransferase, mitochondrial (PGS1); EC 2.7.8.5
7. Water + PGP(18:0/22:6(4Z,7Z,10Z,13Z,16Z,19Z)) => PG(18:0/22:6(4Z,7Z,10Z,13Z,16Z,19Z)) + Phosphate; catalysed by Protein tyrosine phosphatase, mitochondrial 1 (PTPMT1)
8. PG(18:0/22:6(4Z,7Z,10Z,13Z,16Z,19Z)) + CDP-DG(22:5(7Z,10Z,13Z,16Z,19Z)/22:6(4Z,7Z,10Z,13Z,16Z,19Z)) => Cytidine monophosphate + CL(18:0/22:6(4Z,7Z,10Z,13Z,16Z,19Z)/22:5(7Z,10Z,13Z,16Z,19Z)/22:6(4Z,7Z,10Z,13Z,16Z,19Z)); catalysed by CRLS1 protein (CRLS1)

Linked pathways
Glycolysis via Dihydroxyacetone phosphate

Proteins
Glycerol-3-phosphate dehydrogenase [NAD(+)], cytoplasmic (GPD1, Q5EA88); Phosphatidate cytidylyltransferase 2 (CDS2, A0JNC1); Dihydroxyacetone phosphate acyltransferase (GNPAT, A4IF87); CDP-diacylglycerol--glycerol-3-phosphate 3-phosphatidyltransferase, mitochondrial (PGS1, Q2KJ28); CRLS1 protein (CRLS1, A5PJS7); Protein tyrosine phosphatase, mitochondrial 1 (PTPMT1, Q2NKZ7); 1-acyl-sn-glycerol-3-phosphate acyltransferase delta (AGPAT4, Q5E9R2)

Metabolites
CDP-DG(18:0/22:6(4Z,7Z,10Z,13Z,16Z,19Z)); CDP-DG(22:5(7Z,10Z,13Z,16Z,19Z)/22:6(4Z,7Z,10Z,13Z,16Z,19Z)); CL(18:0/22:6(4Z,7Z,10Z,13Z,16Z,19Z)/22:5(7Z,10Z,13Z,16Z,19Z)/22:6(4Z,7Z,10Z,13Z,16Z,19Z)); Coenzyme A; Cytidine monophosphate; Cytidine triphosphate; Dihydroxyacetone phosphate; Docosahexaenoyl-CoA; Glycerol 3-phosphate; Hydrogen Ion; LPA(18:0/0:0); NAD; NADH; PA(18:0/22:6(4Z,7Z,10Z,13Z,16Z,19Z)); PG(18:0/22:6(4Z,7Z,10Z,13Z,16Z,19Z)); PGP(18:0/22:6(4Z,7Z,10Z,13Z,16Z,19Z)); Phosphate; Pyrophosphate; Stearoyl-CoA; Water